iEco1288_CFT073 (cslavenc/allofbiologyateth): Cell Envelope Biosynthesis
Organism: an organism or community that the file does not name
133 reactions and 50 genes.

reaction | equation | compartment | EC | gene rule | PMID
r_3OAR40: 3-oxoacyl-[acyl-carrier-protein] reductase (n-C4:0) | NADPH + H+ + Acetoacetyl-ACP <-> (3R)-3-Hydroxyacyl-[acyl-carrier protein] + NADP+ | cytosol | 1.1.1.100 | c5648 | -
r_3HAD40: 3-hydroxyacyl-[acyl-carrier-protein] dehydratase (n-C4:0) | (3R)-3-Hydroxyacyl-[acyl-carrier protein] -> But-2-enoyl-[acyl-carrier protein] + H2O | cytosol | 4.2.1.58 | (c1090) or (c0217) | -
r_EAR40X: enoyl-[acyl-carrier-protein] reductase (NADH) (n-C4:0) | But-2-enoyl-[acyl-carrier protein] + H+ + NADH -> Butyryl-ACP (n-C4:0ACP) + NAD+ | cytosol | 1.3.1.9 | c1759 | -
r_3OAS60: 3-oxoacyl-[acyl-carrier-protein] synthase (n-C6:0) | H+ + Butyryl-ACP (n-C4:0ACP) + Malonyl-(acyl-carrier protein) -> CO2 + acyl carrier protein + 3-Oxohexanoyl-[acyl-carrier protein] | cytosol | 2.3.1.41 | (c2869) or (c1365) | -
r_3OAR60: 3-oxoacyl-[acyl-carrier-protein] reductase (n-C6:0) | NADPH + H+ + 3-Oxohexanoyl-[acyl-carrier protein] <-> NADP+ + (R)-3-Hydroxyhexanoyl-[acyl-carrier protein] | cytosol | 1.1.1.100 | c5648 | -
r_3HAD60: 3-hydroxyacyl-[acyl-carrier-protein] dehydratase (n-C6:0) | (R)-3-Hydroxyhexanoyl-[acyl-carrier protein] -> H2O + trans-Hex-2-enoyl-[acyl-carrier protein] | cytosol | 4.2.1.58 | (c1090) or (c0217) | -
r_EAR60X: enoyl-[acyl-carrier-protein] reductase (NADH) (n-C6:0) | H+ + NADH + trans-Hex-2-enoyl-[acyl-carrier protein] -> Hexanoyl-ACP (n-C6:0ACP) + NAD+ | cytosol | 1.3.1.9 | c1759 | -
r_3OAS80: 3-oxoacyl-[acyl-carrier-protein] synthase (n-C8:0) | H+ + Hexanoyl-ACP (n-C6:0ACP) + Malonyl-(acyl-carrier protein) -> CO2 + 3-Oxooctanoyl-[acyl-carrier protein] + acyl carrier protein | cytosol | 2.3.1.41 | (c2869) or (c1365) | -
r_3OAR80: 3-oxoacyl-[acyl-carrier-protein] reductase (n-C8:0) | 3-Oxooctanoyl-[acyl-carrier protein] + NADPH + H+ <-> NADP+ + (R)-3-Hydroxyoctanoyl-[acyl-carrier protein] | cytosol | 1.1.1.100 | c5648 | -
r_3HAD80: 3-hydroxyacyl-[acyl-carrier-protein] dehydratase (n-C8:0) | (R)-3-Hydroxyoctanoyl-[acyl-carrier protein] -> trans-Oct-2-enoyl-[acyl-carrier protein] + H2O | cytosol | 4.2.1.58 | (c1090) or (c0217) | -
r_EAR80X: enoyl-[acyl-carrier-protein] reductase (NADH) (n-C8:0) | trans-Oct-2-enoyl-[acyl-carrier protein] + H+ + NADH -> NAD+ + Octanoyl-ACP (n-C8:0ACP) | cytosol | 1.3.1.9 | c1759 | -
r_3OAS100: 3-oxoacyl-[acyl-carrier-protein] synthase (n-C10:0) | H+ + Octanoyl-ACP (n-C8:0ACP) + Malonyl-(acyl-carrier protein) -> CO2 + acyl carrier protein + 3-Oxodecanoyl-[acyl-carrier protein] | cytosol | 2.3.1.41 | (c2869) or (c1365) | -
r_3OAR100: 3-oxoacyl-[acyl-carrier-protein] reductase (n-C10:0) | NADPH + H+ + 3-Oxodecanoyl-[acyl-carrier protein] <-> (R)-3-Hydroxydecanoyl-[acyl-carrier protein] + NADP+ | cytosol | 1.1.1.100 | c5648 | -
r_3HAD100: 3-hydroxyacyl-[acyl-carrier-protein] dehydratase (n-C10:0) | (R)-3-Hydroxydecanoyl-[acyl-carrier protein] -> trans-Dec-2-enoyl-[acyl-carrier protein] + H2O | cytosol | 4.2.1.60 | (c1090) or (c0217) | -
r_EAR100X: enoyl-[acyl-carrier-protein] reductase (NADH) (n-C10:0) | H+ + trans-Dec-2-enoyl-[acyl-carrier protein] + NADH -> Decanoyl-ACP (n-C10:0ACP) + NAD+ | cytosol | 1.3.1.9 | c1759 | -
r_3OAS120: 3-oxoacyl-[acyl-carrier-protein] synthase (n-C12:0) | Decanoyl-ACP (n-C10:0ACP) + H+ + Malonyl-(acyl-carrier protein) -> CO2 + acyl carrier protein + 3-Oxododecanoyl-[acyl-carrier protein] | cytosol | 2.3.1.41 | (c2869) or (c1365) | -
r_3OAR120: 3-oxoacyl-[acyl-carrier-protein] reductase (n-C12:0) | NADPH + H+ + 3-Oxododecanoyl-[acyl-carrier protein] <-> (R)-3-Hydroxydodecanoyl-[acyl-carrier protein] + NADP+ | cytosol | 1.1.1.100 | c5648 | -
r_3HAD120: 3-hydroxyacyl-[acyl-carrier-protein] dehydratase (n-C12:0) | (R)-3-Hydroxydodecanoyl-[acyl-carrier protein] -> trans-Dodec-2-enoyl-[acyl-carrier protein] + H2O | cytosol | 4.2.1.61 | (c1090) or (c0217) | -
r_EAR120X: enoyl-[acyl-carrier-protein] reductase (NADH) (n-C12:0) | trans-Dodec-2-enoyl-[acyl-carrier protein] + H+ + NADH -> Dodecanoyl-ACP (n-C12:0ACP) + NAD+ | cytosol | 1.3.1.9 | c1759 | -
r_3OAS140: 3-oxoacyl-[acyl-carrier-protein] synthase (n-C14:0) | Dodecanoyl-ACP (n-C12:0ACP) + H+ + Malonyl-(acyl-carrier protein) -> CO2 + acyl carrier protein + 3-Oxotetradecanoyl-[acyl-carrier protein] | cytosol | 2.3.1.41 | (c2869) or (c1365) | -
r_3OAR140: 3-oxoacyl-[acyl-carrier-protein] reductase (n-C14:0) | NADPH + H+ + 3-Oxotetradecanoyl-[acyl-carrier protein] <-> (R)-3-Hydroxytetradecanoyl-[acyl-carrier protein] + NADP+ | cytosol | 1.1.1.100 | c5648 | -
r_3HAD140: 3-hydroxyacyl-[acyl-carrier-protein] dehydratase (n-C14:0) | (R)-3-Hydroxytetradecanoyl-[acyl-carrier protein] -> trans-Tetradec-2-enoyl-[acyl-carrier protein] + H2O | cytosol | 4.2.1.61 | (c1090) or (c0217) | -
r_EAR140X: enoyl-[acyl-carrier-protein] reductase (NADH) (n-C14:0) | H+ + trans-Tetradec-2-enoyl-[acyl-carrier protein] + NADH -> Myristoyl-ACP (n-C14:0ACP) + NAD+ | cytosol | 1.3.1.9 | c1759 | -
r_3OAS160: 3-oxoacyl-[acyl-carrier-protein] synthase (n-C16:0) | H+ + Myristoyl-ACP (n-C14:0ACP) + Malonyl-(acyl-carrier protein) -> 3-Oxohexadecanoyl-[acyl-carrier protein] + CO2 + acyl carrier protein | cytosol | 2.3.1.41 | (c2869) or (c1365) | -
r_3OAR160: 3-oxoacyl-[acyl-carrier-protein] reductase (n-C16:0) | NADPH + H+ + 3-Oxohexadecanoyl-[acyl-carrier protein] <-> R-3-hydroxypalmitoyl-[acyl-carrier protein] + NADP+ | cytosol | 1.1.1.100 | c5648 | -
r_3HAD160: 3-hydroxyacyl-[acyl-carrier-protein] dehydratase (n-C16:0) | R-3-hydroxypalmitoyl-[acyl-carrier protein] -> trans-Hexadec-2-enoyl-[acyl-carrier protein] + H2O | cytosol | 4.2.1.61 | (c1090) or (c0217) | -
r_EAR160X: enoyl-[acyl-carrier-protein] reductase (NADH) (n-C16:0) | H+ + trans-Hexadec-2-enoyl-[acyl-carrier protein] + NADH -> Palmitoyl-ACP (n-C16:0ACP) + NAD+ | cytosol | 1.3.1.9 | c1759 | -
r_3OAS180: 3-oxoacyl-[acyl-carrier-protein] synthase (n-C18:0) | H+ + Palmitoyl-ACP (n-C16:0ACP) + Malonyl-(acyl-carrier protein) -> 3-Oxooctadecanoyl-[acyl-carrier protein] + CO2 + acyl carrier protein | cytosol | 2.3.1.41 | (c1365) or (c2869) | -
r_3OAR180: 3-oxoacyl-[acyl-carrier-protein] reductase (n-C18:0) | NADPH + 3-Oxooctadecanoyl-[acyl-carrier protein] + H+ <-> (R)-3-Hydroxyoctadecanoyl-[acyl-carrier protein] + NADP+ | cytosol | 1.1.1.100 | c5648 | -
r_3HAD180: 3-hydroxyacyl-[acyl-carrier-protein] dehydratase (n-C18:0) | (R)-3-Hydroxyoctadecanoyl-[acyl-carrier protein] -> trans-octadec-2-enoyl-[acyl-carrier protein] + H2O | cytosol | 4.2.1.61 | (c1090) or (c0217) | -
r_EAR180X: enoyl-[acyl-carrier-protein] reductase (NADH) (n-C18:0) | trans-octadec-2-enoyl-[acyl-carrier protein] + H+ + NADH -> NAD+ + Octadecanoyl-ACP (n-C18:0ACP) | cytosol | 1.3.1.9 | c1759 | -
r_EAR180Y: enoyl-[acyl-carrier-protein] reductase (NADPH) (n-C18:0) | trans-octadec-2-enoyl-[acyl-carrier protein] + NADPH + H+ -> NADP+ + Octadecanoyl-ACP (n-C18:0ACP) | cytosol | 1.3.1.10 | c1759 | -
r_AACPS1: acyl-[acyl-carrier-protein] synthetase (n-C14:0) | tetradecanoate (n-C14:0) + acyl carrier protein + ATP -> AMP + Diphosphate + Myristoyl-ACP (n-C14:0ACP) | cytosol | 6.2.1.20 | c1364 and c3431 | -
r_FA140ACPHI: fatty-acyl-ACP hydrolase | Myristoyl-ACP (n-C14:0ACP) + H2O -> H+ + acyl carrier protein + tetradecanoate (n-C14:0) | cytosol | 3.1.2.14 | c0514 | -
r_AACPS2: acyl-[acyl-carrier-protein] synthetase  (n-C14:1) | tetradecenoate (n-C14:1) + acyl carrier protein + ATP -> AMP + cis-tetradec-7-enoyl-[acyl-carrier protein] (n-C14:1) + Diphosphate | cytosol | 6.2.1.20 | c1364 and c3431 | -
r_3OAS161: 3-oxoacyl-[acyl-carrier-protein] synthase (n-C16:1) | H+ + cis-tetradec-7-enoyl-[acyl-carrier protein] (n-C14:1) + Malonyl-(acyl-carrier protein) -> 3-oxo-cis-palm-9-eoyl-[acyl-carrier protein] + CO2 + acyl carrier protein | cytosol | 2.3.1.41 | c2869 | -
r_3OAR161: 3-oxoacyl-[acyl-carrier-protein] reductase (n-C16:1) | NADPH + 3-oxo-cis-palm-9-eoyl-[acyl-carrier protein] + H+ -> (R)-3-hydroxy-cis-palm-9-eoyl-[acyl-carrier protein] + NADP+ | cytosol | 1.1.1.100 | c5648 | -
r_3HAD161: 3-hydroxyacyl-[acyl-carrier-protein] dehydratase (n-C16:1) | (R)-3-hydroxy-cis-palm-9-eoyl-[acyl-carrier protein] -> trans-3-cis-9-palmitoleoyl-[acyl-carrier protein] + H2O | cytosol | 4.2.1.61 | (c1090) or (c0217) | -
r_EAR161X: enoyl-[acyl-carrier-protein] reductase (NADH) (n-C16:1) | trans-3-cis-9-palmitoleoyl-[acyl-carrier protein] + H+ + NADH -> cis-hexadec-9-enoyl-[acyl-carrier protein] (n-C16:1) + NAD+ | cytosol | 1.3.1.9 | c1759 | -
r_3OAS181: 3-oxoacyl-[acyl-carrier-protein] synthase (n-C18:1) | cis-hexadec-9-enoyl-[acyl-carrier protein] (n-C16:1) + H+ + Malonyl-(acyl-carrier protein) -> 3-oxo-cis-vacc-11-enoyl-[acyl-carrier protein] + CO2 + acyl carrier protein | cytosol | 2.3.1.41 | c1365 | -
r_3OAR181: 3-oxoacyl-[acyl-carrier-protein] reductase (n-C18:1) | NADPH + 3-oxo-cis-vacc-11-enoyl-[acyl-carrier protein] + H+ -> (R)-3-hydroxy-cis-vacc-11-enoyl-[acyl-carrier protein] + NADP+ | cytosol | 1.1.1.100 | c5648 | -
r_3HAD181: 3-hydroxyacyl-[acyl-carrier-protein] dehydratase (n-C18:1) | (R)-3-hydroxy-cis-vacc-11-enoyl-[acyl-carrier protein] -> trans-3-cis-11-vacceoyl-[acyl-carrier protein] + H2O | cytosol | 4.2.1.61 | (c0217) or (c1090) | -
r_EAR181X: enoyl-[acyl-carrier-protein] reductase (NADH) (n-C18:1) | trans-3-cis-11-vacceoyl-[acyl-carrier protein] + H+ + NADH -> NAD+ + cis-octadec-11-enoyl-(acyl-carrier protein) (n-C18:1) | cytosol | 1.3.1.9 | c1759 | -
r_EAR181Y: enoyl-[acyl-carrier-protein] reductase (NADPH) (n-C18:1) | NADPH + H+ + trans-3-cis-11-vacceoyl-[acyl-carrier protein] -> cis-octadec-11-enoyl-(acyl-carrier protein) (n-C18:1) + NADP+ | cytosol | 1.3.1.10 | c1759 | -
r_AACPS3: acyl-[acyl-carrier-protein] synthetase  (n-C16:0) | Hexadecanoate (n-C16:0) + acyl carrier protein + ATP -> AMP + Diphosphate + Palmitoyl-ACP (n-C16:0ACP) | cytosol | 6.2.1.20 | c1364 and c3431 | -
r_FA160ACPHI: fatty-acyl-ACP hydrolase | Palmitoyl-ACP (n-C16:0ACP) + H2O -> H+ + acyl carrier protein + Hexadecanoate (n-C16:0) | cytosol | 3.1.2.14 | c0514 | -
r_AACPS4: acyl-[acyl-carrier-protein] synthetase  (n-C16:1) | Hexadecenoate (n-C16:1) + acyl carrier protein + ATP -> cis-hexadec-9-enoyl-[acyl-carrier protein] (n-C16:1) + Diphosphate + AMP | cytosol | 6.2.1.20 | c1364 and c3431 | -
r_FA161ACPHI: fatty-acyl-ACP hydrolase | cis-hexadec-9-enoyl-[acyl-carrier protein] (n-C16:1) + H2O -> H+ + acyl carrier protein + Hexadecenoate (n-C16:1) | cytosol | 3.1.2.14 | c0514 | -
r_AACPS5: acyl-[acyl-carrier-protein] synthetase  (n-C18:1) | acyl carrier protein + octadecenoate (n-C18:1) + ATP -> AMP + cis-octadec-11-enoyl-(acyl-carrier protein) (n-C18:1) + Diphosphate | cytosol | 6.2.1.20 | c1364 and c3431 | -
r_AACPS6: acyl-[acyl-carrier-protein] synthetase  (n-C18:0) | octadecanoate (n-C18:0) + acyl carrier protein + ATP -> AMP + Diphosphate + Octadecanoyl-ACP (n-C18:0ACP) | cytosol | 6.2.1.20 | c1364 and c3431 | -
r_AACPS7: acyl-[acyl-carrier-protein] synthetase  (n-C12:0) | acyl carrier protein + Dodecanoate (n-C12:0) + ATP -> AMP + Diphosphate + Dodecanoyl-ACP (n-C12:0ACP) | cytosol | 6.2.1.20 | c1364 and c3431 | -
r_FA120ACPHI: fatty-acyl-ACP hydrolase | Dodecanoyl-ACP (n-C12:0ACP) + H2O -> Dodecanoate (n-C12:0) + H+ + acyl carrier protein | cytosol | 3.1.2.14 | c0514 | -
r_AACPS8: acyl-[acyl-carrier-protein] synthetase  (n-C10:0) | acyl carrier protein + Decanoate (n-C10:0) + ATP -> Decanoyl-ACP (n-C10:0ACP) + AMP + Diphosphate | cytosol | 6.2.1.20 | c1364 and c3431 | -
r_FA100ACPHI: fatty-acyl-ACP hydrolase | Decanoyl-ACP (n-C10:0ACP) + H2O -> acyl carrier protein + H+ + Decanoate (n-C10:0) | cytosol | 3.1.2.14 | c0514 | -
r_AACPS9: acyl-[acyl-carrier-protein] synthetase  (n-C8:0) | octanoate (n-C8:0) + acyl carrier protein + ATP -> AMP + Octanoyl-ACP (n-C8:0ACP) + Diphosphate | cytosol | 6.2.1.20 | c1364 and c3431 | -
r_FA80ACPHI: fatty-acyl-ACP hydrolase | H2O + Octanoyl-ACP (n-C8:0ACP) -> octanoate (n-C8:0) + acyl carrier protein + H+ | cytosol | 3.1.2.14 | c0514 | -
r_EAR161Y: enoyl-[acyl-carrier-protein] reductase (NADPH) (n-C16:1) | NADPH + trans-3-cis-9-palmitoleoyl-[acyl-carrier protein] + H+ -> cis-hexadec-9-enoyl-[acyl-carrier protein] (n-C16:1) + NADP+ | cytosol | 1.3.1.10 | c1759 | -
r_FA141ACPHI: fatty-acyl-ACP hydrolase | cis-tetradec-7-enoyl-[acyl-carrier protein] (n-C14:1) + H2O -> H+ + acyl carrier protein + tetradecenoate (n-C14:1) | cytosol | 3.1.2.14 | c0514 | -
r_EAR160Y: enoyl-[acyl-carrier-protein] reductase (NADPH) (n-C16:0) | NADPH + H+ + trans-Hexadec-2-enoyl-[acyl-carrier protein] -> Palmitoyl-ACP (n-C16:0ACP) + NADP+ | cytosol | 1.3.1.10 | c1759 | -
r_EAR140Y: enoyl-[acyl-carrier-protein] reductase (NADPH) (n-C14:0) | NADPH + H+ + trans-Tetradec-2-enoyl-[acyl-carrier protein] -> Myristoyl-ACP (n-C14:0ACP) + NADP+ | cytosol | 1.3.1.10 | c1759 | -
r_EAR120Y: enoyl-[acyl-carrier-protein] reductase (NADPH) (n-C12:0) | NADPH + H+ + trans-Dodec-2-enoyl-[acyl-carrier protein] -> Dodecanoyl-ACP (n-C12:0ACP) + NADP+ | cytosol | 1.3.1.10 | c1759 | -
r_EAR100Y: enoyl-[acyl-carrier-protein] reductase (NADPH) (n-C10:0) | NADPH + H+ + trans-Dec-2-enoyl-[acyl-carrier protein] -> Decanoyl-ACP (n-C10:0ACP) + NADP+ | cytosol | 1.3.1.10 | c1759 | -
r_T2DECAI: trans-2-decenoyl-ACP isomerase | trans-Dec-2-enoyl-[acyl-carrier protein] <-> cis-dec-3-enoyl-[acyl-carrier protein] (n-C10:1) | cytosol | - | c1090 | -
r_3OAS121: 3-oxoacyl-[acyl-carrier-protein] synthase (n-C12:1) | cis-dec-3-enoyl-[acyl-carrier protein] (n-C10:1) + H+ + Malonyl-(acyl-carrier protein) -> CO2 + acyl carrier protein + 3-oxo-cis-dodec-5-enoyl-[acyl-carrier protein] | cytosol | 2.3.1.41 | c2869 | -
r_3OAR121: 3-oxoacyl-[acyl-carrier-protein] reductase (n-C12:1) | 3-oxo-cis-dodec-5-enoyl-[acyl-carrier protein] + NADPH + H+ -> NADP+ + (R)-3-hydroxy-cis-dodec-5-enoyl-[acyl-carrier protein] | cytosol | 1.1.1.100 | c5648 | -
r_3HAD121: 3-hydroxyacyl-[acyl-carrier-protein] dehydratase (n-C12:1) | (R)-3-hydroxy-cis-dodec-5-enoyl-[acyl-carrier protein] -> trans-3-cis-5-dodecenoyl-[acyl-carrier protein] + H2O | cytosol | 4.2.1.61 | (c1090) or (c0217) | -
r_EAR121X: enoyl-[acyl-carrier-protein] reductase (NADH) (n-C12:1) | H+ + trans-3-cis-5-dodecenoyl-[acyl-carrier protein] + NADH -> cis-dodec-5-enoyl-[acyl-carrier protein] (n-C12:1) + NAD+ | cytosol | 1.3.1.9 | c1759 | -
r_3OAS141: 3-oxoacyl-[acyl-carrier-protein] synthase (n-C14:1) | cis-dodec-5-enoyl-[acyl-carrier protein] (n-C12:1) + H+ + Malonyl-(acyl-carrier protein) -> CO2 + acyl carrier protein + 3-oxo-cis-myristol-7-eoyl-[acyl-carrier protein] | cytosol | 2.3.1.41 | c2869 | -
r_3OAR141: 3-oxoacyl-[acyl-carrier-protein] reductase (n-C14:1) | NADPH + 3-oxo-cis-myristol-7-eoyl-[acyl-carrier protein] + H+ -> (R)-3-hydroxy-cis-myristol-7-eoyl-[acyl-carrier protein] + NADP+ | cytosol | 1.1.1.100 | c5648 | -
r_3HAD141: 3-hydroxyacyl-[acyl-carrier-protein] dehydratase (n-C14:1) | (R)-3-hydroxy-cis-myristol-7-eoyl-[acyl-carrier protein] -> trans-3-cis-7-myristoleoyl-[acyl-carrier protein] + H2O | cytosol | 4.2.1.61 | (c1090) or (c0217) | -
r_EAR141X: enoyl-[acyl-carrier-protein] reductase (NADH) (n-C14:1) | H+ + trans-3-cis-7-myristoleoyl-[acyl-carrier protein] + NADH -> cis-tetradec-7-enoyl-[acyl-carrier protein] (n-C14:1) + NAD+ | cytosol | 1.3.1.9 | c1759 | -
r_EAR141Y: enoyl-[acyl-carrier-protein] reductase (NADPH) (n-C14:1) | NADPH + H+ + trans-3-cis-7-myristoleoyl-[acyl-carrier protein] -> cis-tetradec-7-enoyl-[acyl-carrier protein] (n-C14:1) + NADP+ | cytosol | 1.3.1.10 | c1759 | -
r_EAR121Y: enoyl-[acyl-carrier-protein] reductase (NADPH) (n-C12:1) | NADPH + H+ + trans-3-cis-5-dodecenoyl-[acyl-carrier protein] -> cis-dodec-5-enoyl-[acyl-carrier protein] (n-C12:1) + NADP+ | cytosol | 1.3.1.10 | c1759 | -
r_EAR80Y: enoyl-[acyl-carrier-protein] reductase (NADPH) (n-C8:0) | trans-Oct-2-enoyl-[acyl-carrier protein] + NADPH + H+ -> NADP+ + Octanoyl-ACP (n-C8:0ACP) | cytosol | 1.3.1.10 | c1759 | -
r_EAR60Y: enoyl-[acyl-carrier-protein] reductase (NADPH) (n-C6:0) | NADPH + H+ + trans-Hex-2-enoyl-[acyl-carrier protein] -> Hexanoyl-ACP (n-C6:0ACP) + NADP+ | cytosol | 1.3.1.10 | c1759 | -
r_EAR40Y: enoyl-[acyl-carrier-protein] reductase (NADPH) (n-C4:0) | But-2-enoyl-[acyl-carrier protein] + H+ + NADPH -> Butyryl-ACP (n-C4:0ACP) + NADP+ | cytosol | 1.3.1.10 | c1759 | -
r_ALAALAR: D-alanine-D-alanine ligase (reversible) | 2 D-Alanine + ATP <-> H+ + ADP + D-Alanyl-D-alanine + Phosphate | cytosol | 6.3.2.4 | (c0487) or (c0110) | -
r_UGMDDS: UDP-N-acetylmuramoyl-L-alanyl-D-glutamyl-meso-2,6-diaminopimeloyl-D-alanyl-D-alanine synthetase | D-Alanyl-D-alanine + UDP-N-acetylmuramoyl-L-alanyl-D-gamma-glutamyl-meso-2,6-diaminopimelate + ATP -> H+ + ADP + UDP-N-acetylmuramoyl-L-alanyl-D-glutamyl-meso-2,6-diaminopimeloyl-D-alanyl-D-alanine + Phosphate | cytosol | 6.3.2.15 | c0104 | -
r_PAPPT3: phospho-N-acetylmuramoyl-pentapeptide-transferase (meso-2,6-diaminopimelate) | Undecaprenyl phosphate + UDP-N-acetylmuramoyl-L-alanyl-D-glutamyl-meso-2,6-diaminopimeloyl-D-alanyl-D-alanine -> Undecaprenyl-diphospho-N-acetylmuramoyl-L-alanyl-D-glutamyl-meso-2,6-diaminopimeloyl-D-alanyl-D-alanine + UMP | cytosol | 2.7.8.13 | c0105 | -
r_UAGPT3: UDP-N-acetylglucosamine-N-acetylmuramyl-(pentapeptide)pyrophosphoryl-undecaprenol N-acetylglucosamine transferase | UDP-N-acetyl-D-glucosamine + Undecaprenyl-diphospho-N-acetylmuramoyl-L-alanyl-D-glutamyl-meso-2,6-diaminopimeloyl-D-alanyl-D-alanine -> UDP + Undecaprenyl-diphospho-N-acetylmuramoyl-(N-acetylglucosamine)-L-ala-D-glu-meso-2,6-diaminopimeloyl-D-ala-D-ala + H+ | cytosol | - | c0108 | -
r_ETHAAL: Ethanolamine ammonia-lyase | Ethanolamine -> Acetaldehyde + Ammonium | cytosol | 4.3.1.7 | c2974 and c2975 | -
r_FACOAL100T2PP: fatty-acid-CoA ligase (decanoate transport via vectoral Co-A coupling) | ATP [cytosol] + H+ [periplasm] + CoA [cytosol] + Decanoate (n-C10:0) [periplasm] -> AMP [cytosol] + H+ [cytosol] + Decanoyl-CoA (n-C10:0CoA) [cytosol] + Diphosphate [cytosol] | several | 6.2.1.3 | (c2209) or (c2097) | -
r_FACOAE100: fatty-acid-CoA thioesterase (decanoate) | Decanoyl-CoA (n-C10:0CoA) + H2O -> Decanoate (n-C10:0) + H+ + CoA | cytosol | - | c0571 | -
r_FACOAL120T2PP: fatty-acid-CoA ligase (dodecanoate transport via vectoral Co-A coupling) | Dodecanoate (n-C12:0) [periplasm] + H+ [periplasm] + CoA [cytosol] + ATP [cytosol] -> AMP [cytosol] + H+ [cytosol] + Dodecanoyl-CoA (n-C12:0CoA) [cytosol] + Diphosphate [cytosol] | several | 6.2.1.3 | (c2097) or (c2209) | -
r_FACOAE120: fatty-acid-CoA thioesterase (dodecanoate) | Dodecanoyl-CoA (n-C12:0CoA) + H2O -> H+ + Dodecanoate (n-C12:0) + CoA | cytosol | - | c0571 | -
r_FACOAL140T2PP: fatty-acid-CoA ligase (tetradecanoate transport via vectoral Co-A coupling) | H+ [periplasm] + CoA [cytosol] + tetradecanoate (n-C14:0) [periplasm] + ATP [cytosol] -> AMP [cytosol] + H+ [cytosol] + Diphosphate [cytosol] + Tetradecanoyl-CoA (n-C14:0CoA) [cytosol] | several | 6.2.1.3 | (c2209) or (c2097) | -
r_FACOAE140: fatty-acid-CoA thioesterase (tetradecanoate) | Tetradecanoyl-CoA (n-C14:0CoA) + H2O -> H+ + tetradecanoate (n-C14:0) + CoA | cytosol | - | c0571 | -
r_FACOAL141T2PP: fatty-acid-CoA ligase (tetradecenoate transport via vectoral Co-A coupling) | H+ [periplasm] + tetradecenoate (n-C14:1) [periplasm] + CoA [cytosol] + ATP [cytosol] -> Tetradecenoyl-CoA (n-C14:1CoA) [cytosol] + AMP [cytosol] + H+ [cytosol] + Diphosphate [cytosol] | several | 6.2.1.3 | (c2097) or (c2209) | -
r_FACOAE141: fatty-acid-CoA thioesterase (tetradecenoate) | Tetradecenoyl-CoA (n-C14:1CoA) + H2O -> H+ + tetradecenoate (n-C14:1) + CoA | cytosol | - | c0571 | -
r_FACOAL160T2PP: fatty-acid-CoA ligase (hexadecanoate transport via vectoral Co-A coupling) | Hexadecanoate (n-C16:0) [periplasm] + H+ [periplasm] + CoA [cytosol] + ATP [cytosol] -> AMP [cytosol] + H+ [cytosol] + Diphosphate [cytosol] + Palmitoyl-CoA (n-C16:0CoA) [cytosol] | several | 6.2.1.3 | (c2097) or (c2209) | -
r_FACOAE160: fatty-acid-CoA thioesterase (hexadecanoate) | Palmitoyl-CoA (n-C16:0CoA) + H2O -> H+ + Hexadecanoate (n-C16:0) + CoA | cytosol | - | c0571 | -
r_FACOAL161T2PP: fatty-acid-CoA ligase (hexadecenoate transport via vectoral Co-A coupling) | Hexadecenoate (n-C16:1) [periplasm] + H+ [periplasm] + CoA [cytosol] + ATP [cytosol] -> AMP [cytosol] + H+ [cytosol] + Hexadecenoyl-CoA (n-C16:1CoA) [cytosol] + Diphosphate [cytosol] | several | 6.2.1.3 | (c2209) or (c2097) | -
r_FACOAE161: fatty-acid-CoA thioesterase (hexadecenoate) | Hexadecenoyl-CoA (n-C16:1CoA) + H2O -> H+ + Hexadecenoate (n-C16:1) + CoA | cytosol | - | c0571 | -
r_FACOAL180T2PP: fatty-acid-CoA ligase (octadecanoate transport via vectoral Co-A coupling) | octadecanoate (n-C18:0) [periplasm] + H+ [periplasm] + CoA [cytosol] + ATP [cytosol] -> AMP [cytosol] + Stearoyl-CoA (n-C18:0CoA) [cytosol] + H+ [cytosol] + Diphosphate [cytosol] | several | 6.2.1.3 | (c2209) or (c2097) | -
r_FACOAE180: fatty-acid-CoA thioesterase (octadecanoate) | Stearoyl-CoA (n-C18:0CoA) + H2O -> H+ + CoA + octadecanoate (n-C18:0) | cytosol | - | c0571 | -
r_FACOAL181T2PP: fatty-acid-CoA ligase (octadecenoate transport via vectoral Co-A coupling) | octadecenoate (n-C18:1) [periplasm] + H+ [periplasm] + CoA [cytosol] + ATP [cytosol] -> AMP [cytosol] + H+ [cytosol] + Octadecenoyl-CoA (n-C18:1CoA) [cytosol] + Diphosphate [cytosol] | several | 6.2.1.3 | (c2209) or (c2097) | -
r_FACOAE181: fatty-acid-CoA thioesterase (octadecenoate) | Octadecenoyl-CoA (n-C18:1CoA) + H2O -> octadecenoate (n-C18:1) + H+ + CoA | cytosol | - | c0571 | -
r_FACOAL60T2PP: fatty-acid-CoA ligase (hexanoate transport via vectoral Co-A coupling) | Hexanoate (n-C6:0) [periplasm] + H+ [periplasm] + CoA [cytosol] + ATP [cytosol] -> AMP [cytosol] + H+ [cytosol] + Hexanoyl-CoA (n-C6:0CoA) [cytosol] + Diphosphate [cytosol] | several | 6.2.1.3 | (c2209) or (c2097) | -
r_FACOAE60: fatty-acid-CoA thioesterase (hexanoate) | Hexanoyl-CoA (n-C6:0CoA) + H2O -> Hexanoate (n-C6:0) + H+ + CoA | cytosol | - | c0571 | -
r_FACOAL80T2PP: fatty-acid-CoA ligase (octanoate transport via vectoral Co-A coupling) | octanoate (n-C8:0) [periplasm] + ATP [cytosol] + H+ [periplasm] + CoA [cytosol] -> AMP [cytosol] + H+ [cytosol] + Diphosphate [cytosol] + Octanoyl-CoA (n-C8:0CoA) [cytosol] | several | 6.2.1.3 | (c2209) or (c2097) | -
r_FACOAE80: fatty-acid-CoA thioesterase (octanoate) | H2O + Octanoyl-CoA (n-C8:0CoA) -> octanoate (n-C8:0) + H+ + CoA | cytosol | - | c0571 | -
r_G1PACT: glucosamine-1-phosphate N-acetyltransferase | Acetyl-CoA + D-Glucosamine 1-phosphate -> H+ + CoA + N-Acetyl-D-glucosamine 1-phosphate | cytosol | 2.3.1.157 | c4655 | -
r_UAGDP: UDP-N-acetylglucosamine diphosphorylase | N-Acetyl-D-glucosamine 1-phosphate + H+ + UTP -> UDP-N-acetyl-D-glucosamine + Diphosphate | cytosol | 2.7.7.23 | c4655 | -
r_ACGAMT: UDP-N-acetylglucosamine:undecaprenylphosphate N-acetylglucosamine -1-phosphate transferase | UDP-N-acetyl-D-glucosamine + Undecaprenyl phosphate -> Undecaprenyl diphospho N-acetyl-glucosamine + UMP | cytosol | - | c4704 | -
r_ACMAMUT: UDP-N-acetyl-D-mannosaminuronic acid transferase | Undecaprenyl diphospho N-acetyl-glucosamine + UDP-N-acetyl-D-mannosaminouronate -> H+ + Undecaprenyl-diphospho-N-acetylglucosamine-N-acetylmannosaminuronate + UDP | cytosol | - | c4716 | -
r_AADDGT: dTDP-N-4-acetamido-4,6-dideoxy-D-galactose transferase | Undecaprenyl-diphospho-N-acetylglucosamine-N-acetylmannosaminuronate + dTDP-4-acetamido-4,6-dideoxy-D-galactose -> dTDP + H+ + Undecaprenyl-diphospho N-acetylglucosamine-N-acetylmannosaminuronate-N-acetamido-4,6-dideoxy-D-galactose | cytosol | - | c4714 | -
r_UAG2E: UDP-N-acetylglucosamine 2-epimerase | UDP-N-acetyl-D-glucosamine <-> UDP-N-acetyl-D-mannosamine | cytosol | 5.1.3.14 | c4706 | -
r_UACMAMO: UDP-N-acetyl-D-mannosamine oxidoreductase | UDP-N-acetyl-D-mannosamine + H2O + 2 NAD+ -> 3 H+ + UDP-N-acetyl-D-mannosaminouronate + 2 NADH | cytosol | - | c4707 | -
r_UAGCVT: UDP-N-acetylglucosamine 1-carboxyvinyltransferase | UDP-N-acetyl-D-glucosamine + Phosphoenolpyruvate -> UDP-N-acetyl-3-O-(1-carboxyvinyl)-D-glucosamine + Phosphate | cytosol | 2.5.1.7 | c3947 | -
r_UAPGR: UDP-N-acetylenolpyruvoylglucosamine reductase | NADPH + H+ + UDP-N-acetyl-3-O-(1-carboxyvinyl)-D-glucosamine -> NADP+ + UDP-N-acetylmuramate | cytosol | 1.1.1.158 | c4931 | -
r_UAMAS: UDP-N-acetylmuramoyl-L-alanine synthetase | UDP-N-acetylmuramate + L-Alanine + ATP -> H+ + ADP + Phosphate + UDP-N-acetylmuramoyl-L-alanine | cytosol | 6.3.2.8 | c0109 | -
r_UAMAGS: UDP-N-acetylmuramoyl-L-alanyl-D-glutamate synthetase | UDP-N-acetylmuramoyl-L-alanine + ATP + D-Glutamate -> H+ + ADP + UDP-N-acetylmuramoyl-L-alanyl-D-glutamate + Phosphate | cytosol | 6.3.2.9 | c0106 | -
r_UAAGDS: UDP-N-acetylmuramoyl-L-alanyl-D-glutamyl-meso-2,6-diaminopimelate synthetase | meso-2,6-Diaminoheptanedioate + UDP-N-acetylmuramoyl-L-alanyl-D-glutamate + ATP -> H+ + ADP + Phosphate + UDP-N-acetylmuramoyl-L-alanyl-D-gamma-glutamyl-meso-2,6-diaminopimelate | cytosol | 6.3.2.13 | c0103 | -
r_G1PTT: glucose-1-phosphate thymidylyltransferase | H+ + D-Glucose 1-phosphate + dTTP -> Diphosphate + dTDPglucose | cytosol | 2.7.7.24 | (c4709) or (c4709) | -
r_TDPGDH: dTDPglucose 4,6-dehydratase | dTDPglucose -> dTDP-4-dehydro-6-deoxy-D-glucose + H2O | cytosol | 4.2.1.46 | c4708 | -
r_TDPAGTA: dTDP-4-amino-4,6-dideoxy-D-glucose transaminase | dTDP-4-dehydro-6-deoxy-D-glucose + L-Glutamate -> 2-Oxoglutarate + dTDP-4-amino-4,6-dideoxy-D-galactose | cytosol | 2.6.1.33 | c4711 | -
r_TDPADGAT: dTDP-4-amino-4,6-dideoxy-D-glucose acetyltransferase | Acetyl-CoA + dTDP-4-amino-4,6-dideoxy-D-galactose -> H+ + dTDP-4-acetamido-4,6-dideoxy-D-galactose + CoA | cytosol | - | c4710 | -
r_TDPDRE: dTDP-4-dehydrorhamnose 3,5-epimerase | dTDP-4-dehydro-6-deoxy-D-glucose -> dTDP-4-dehydro-6-deoxy-L-mannose | cytosol | 5.1.3.13 | NONE | -
r_TDPDRR: dTDP-4-dehydrorhamnose reductase | NADPH + H+ + dTDP-4-dehydro-6-deoxy-L-mannose -> dTDP-L-rhamnose + NADP+ | cytosol | 1.1.1.133 | NONE | -
r_GALUI: UTP-glucose-1-phosphate uridylyltransferase (irreversible) | UTP + D-Glucose 1-phosphate + H+ -> Diphosphate + UDPglucose | cytosol | 2.7.7.9 | c1700 | -
r_UDPGD: UDPglucose 6-dehydrogenase | H2O + UDPglucose + 2 NAD+ -> 3 H+ + 2 NADH + UDP-D-glucuronate | cytosol | 1.1.1.22 | c2555 | -
r_GF6PTA: glutamine-fructose-6-phosphate transaminase | L-Glutamine + D-Fructose 6-phosphate -> L-Glutamate + D-Glucosamine 6-phosphate | cytosol | 2.6.1.16 | c4654 | -
r_PGAMT: phosphoglucosamine mutase | D-Glucosamine 1-phosphate <-> D-Glucosamine 6-phosphate | cytosol | 5.4.2.10 | c3932 | -
r_GLUR: glutamate racemase | D-Glutamate <-> L-Glutamate | cytosol | 5.1.1.3 | c4930 | -
r_MI1PP: myo-inositol 1-phosphatase | 1D-myo-Inositol 1-phosphate + H2O -> Phosphate + myo-Inositol | cytosol | 3.1.3.25 | c3059 | -
r_UDCPDP: undecaprenyl-diphosphatase | Undecaprenyl diphosphate + H2O -> Phosphate + H+ + Undecaprenyl phosphate | cytosol | 3.6.1.27 | (c3807) or (c1747) or (c0926) | -
r_UDCPDPPP: undecaprenyl-diphosphatase (periplasm) | H2O + Undecaprenyl diphosphate -> Undecaprenyl phosphate + Phosphate + H+ | periplasm | 3.6.1.27 | (c0926) or (c1747) or (c3807) | -
r_GDMANE: GDP-4-dehydro-6-deoxy-D-mannose epimerase | GDP-4-dehydro-6-deoxy-D-mannose -> GDP-4-oxo-L-fucose | cytosol | - | c2578 | -
r_GOFUCR: GDP-4-oxo-L-fucose reductase | NADPH + H+ + GDP-4-oxo-L-fucose -> NADP+ + GDP-L-fucose | cytosol | - | c2578 | -
r_GDPMNH: GDP-mannose mannosyl hydrolase | GDP-D-mannose + H2O -> H+ + D-Mannose + GDP | cytosol | - | c2577 | -
r_GDPMNP: GDP-mannose phyrophosphatase | GDP-D-mannose + H2O -> GMP + 2 H+ + D-Mannose 1-phosphate | cytosol | - | c2994 | -
r_MAN1PT2: mannose-1-phosphate guanylyltransferase (GDP) | D-Mannose 1-phosphate + H+ + GDP -> GDP-D-mannose + Phosphate | cytosol | 2.7.7.22 | (c2575) or (c2558) | -
r_GMAND: GDP-D-mannose dehydratase | GDP-D-mannose -> GDP-4-dehydro-6-deoxy-D-mannose + H2O | cytosol | 4.2.1.47 | c2579 | -